One subsystem of EMBL GEMs Salmonella enterica subsp enterica serovar Typhimurium str LT2, a genome-scale metabolic model of Salmonella enterica subsp enterica serovar Typhimurium str LT2: 6 reactions and 9 genes.
The model file names no subsystems; reactions are grouped by the subsystem or pathway that their identifiers have in BiGG, VMH, KEGG or MetaCyc, so a group may be only a fragment of its pathway.

reaction | equation | compartment | EC | gene rule | PMID
Glutaminase | L-Glutamine + H2O → L-Glutamate + Ammonium | periplasm | 6.3.5.5 | NP_462022.1 or NP_462499.1 | -
Glutamine synthetase | ATP + L-Glutamate + Ammonium → ADP + L-Glutamine + H+ + Phosphate | cytosol | 6.3.1.2 | NP_462887.1 | -
Glutaminase | L-Glutamine + H2O → L-Glutamate + Ammonium | cytosol | 6.3.5.5 | NP_460485.1 or NP_460780.1 or NP_462022.1 | -
Glutamate dehydrogenase  NAD | L-Glutamate + H2O + NAD+ → 2-Oxoglutarate + H+ + NADH + Ammonium | cytosol | 1.4.1.4 | NP_460265.1 or NP_460751.1 | -
Glutamate dehydrogenase (NADP) | L-Glutamate + H2O + NADP+ ⇌ 2-Oxoglutarate + H+ + NADPH + Ammonium | cytosol | 1.4.1.4 | NP_460265.1 or NP_460751.1 | -
Glutamate synthase (NADPH) | 2-Oxoglutarate + L-Glutamine + H+ + NADPH → 2 L-Glutamate + NADP+ | cytosol | 1.4.1.13 | NP_462240.1 and NP_462241.1 | -

Subsystem: Glutamate metabolism